Path2Models BMID000000142570: Starch and sucrose metabolism
Organism: Pseudomonas putida (strain DOT-T1E)
21 reactions and 22 genes.
The model assigns no subsystems; reactions are grouped by the KEGG pathway of their KEGG reaction, so a group may be only a fragment of its pathway. Arrows are two-way because the pipeline did not curate directions.

reaction | equation | compartment | EC | gene rule | PMID
MNXR35757_i: alpha-D-Glucose 6-phosphate ketol-isomerase | beta-D-fructofuranose 6-phosphate(2-) ⇌ alpha-D-glucose 6-phosphate(2-) | intracellular | 5.3.1.9 | T1E_0627 or T1E_3067 | -
MNXR34277_i: alpha-D-Glucose 1-phosphate 1,6-phosphomutase | alpha-D-glucose 6-phosphate(2-) ⇌ alpha-D-glucose 1-phosphate(2-) | intracellular | 5.4.2.10, 5.4.2.2, 5.4.2.5, 5.4.2.6, 5.4.2.8 | T1E_2283 or T1E_3027 or T1E_4704 | -
MNXR37123_i: UTP:alpha-D-glucose-1-phosphate uridylyltransferase | H(+) + diphosphate(3-) + UDP-D-glucose(2-) ⇌ H(+) + UTP (3-) + alpha-D-glucose 1-phosphate(2-) | intracellular | 2.7.7.9 | T1E_1483 | -
MNXR39729_i: UDP-glucose glucophosphohydrolase | H2O + UDP-D-glucose(2-) ⇌ 2 H(+) + UMP(2-) + alpha-D-glucose 1-phosphate(2-) | intracellular | 3.6.1.45, 3.6.1.8, 3.6.1.9 | T1E_3664 | -
MNXR59323_i: 1,4-alpha-D-Glucan:orthophosphate alpha-D-glucosyltransferase | linear maltodextrin + alpha-D-glucose 1-phosphate(2-) ⇌ starch + phosphate | intracellular | 2.4.1.1 | T1E_4729 | -
MNXR59322_i: 1,4-alpha-D-Glucan:1,4-alpha-D-glucan 6-alpha-D-(1,4-alpha-D-glucano)-transferase | linear maltodextrin ⇌ starch | intracellular | 2.4.1.18 | T1E_3316 | -
MNXR14946_i: 1,4-alpha-D-Glucan glucanohydrolase | starch ⇌ starch + H2O | intracellular | 3.2.1.1 | T1E_3317 | -
MNXR61295_i: R09995 | alpha,alpha-trehalose ⇌ starch | intracellular | - | T1E_3308 or T1E_3310 or T1E_3312 | -
MNXR14890_i: ATP:alpha-D-glucose 6-phosphotransferase | H(+) + alpha-D-glucose 6-phosphate(2-) + ADP ⇌ ATP + alpha-D-glucose | intracellular | 2.7.1.1, 2.7.1.2 | T1E_1988 | -
MNXR59493_i: D-Glucoside glucohydrolase | H2O + D-glucoside ⇌ a primary alcohol + alpha-D-glucose | intracellular | 3.2.1.21 | T1E_0260 | -
MNXR14508_i: maltose glucohydrolase | maltose + H2O ⇌ 2 alpha-D-glucose | intracellular | 3.2.1.20 | T1E_3309 | -
MNXR14892_i: alpha-D-Glucose 6-phosphate phosphohydrolase | H2O + alpha-D-glucose 6-phosphate(2-) ⇌ phosphate + alpha-D-glucose | intracellular | 3.1.3.9 | T1E_1988 | -
MNXR3648_i: Maltose alpha-D-glucosylmutase | alpha,alpha-trehalose ⇌ maltose | intracellular | 5.4.99.16, 5.4.99.6 | T1E_3317 | -
MNXR59801_i: 1,4-alpha-D-Glucan:1,4-alpha-D-glucan 4-alpha-D-glycosyltransferase | maltose ⇌ D-glucopyranose + linear maltodextrin | intracellular | 2.4.1.25 | T1E_3309 | -
MNXR59368_i: ADP-glucose:1,4-alpha-D-glucan 4-alpha-D-glucosyltransferase | linear maltodextrin + ADP ⇌ ADP-D-glucose + linear maltodextrin | intracellular | 2.4.1.21 | T1E_3307 | -
MNXR61294_i: alpha-maltose 1-phosphate:(1->4)-alpha-D-glucan 4-alpha-D-maltosyltransferase | linear maltodextrin + phosphate ⇌ alpha-maltose 1-phosphate + linear maltodextrin | intracellular | 2.4.99.16 | T1E_3318 | -
MNXR24865_i: UDP-glucose:NAD+ 6-oxidoreductase | H2O + UDP-D-glucose(2-) + 2 NAD(+) ⇌ 3 H(+) + 2 NADH(2-) + UDP-alpha-D-glucuronate(3-) | intracellular | 1.1.1.22 | T1E_3041 or T1E_3813 | -
MNXR35780_i: 1,4-beta-D-Glucan glucohydrolase | H2O + Cellulose ⇌ beta-D-glucose + Cellulose | intracellular | 3.2.1.21 | T1E_0260 | -
MNXR14507_i: cellobiose glucohydrolase | H2O + cellobiose ⇌ 2 beta-D-glucose | intracellular | 3.2.1.21 | T1E_0260 | -
MNXR35779_i: 1,4-(1,3;1,4)-beta-D-Glucan 4-glucanohydrolase | H2O + Cellulose ⇌ cellobiose + Cellulose | intracellular | 3.2.1.4, 3.2.1.91 | T1E_0397 | -
MNXR59419_i: UDP-glucose:glycogen 4-alpha-D-glucosyltransferase | UDP + Cellulose ⇌ UDP-D-glucose(2-) + Cellulose | intracellular | 2.4.1.12 | T1E_0399 | -

Genes: T1E_0627, T1E_3067, T1E_2283, T1E_3027, T1E_4704, T1E_1988, T1E_1483, T1E_3041, T1E_3813, T1E_3664, T1E_0260, T1E_0397, T1E_0399, T1E_3316, T1E_3317, T1E_4729, T1E_3309, T1E_3307, T1E_3318, T1E_3308, T1E_3310, T1E_3312